One subsystem of blankName (saracardoso/Metabolic_Models), a genome-scale metabolic model of Homo sapiens: 21 reactions and 24 genes.

- AMP + phytanoyl-CoA + PPi <-> ATP + CoA + phytanic acid in the cytosol. MAR03480 (EC 6.2.1.24), encoded by SLC27A2. PMID 11356164, 11356164.
- AMP + phytanoyl-CoA + PPi <-> ATP + CoA + phytanic acid in the peroxisome. MAR03482 (EC 6.2.1.24), encoded by SLC27A2. PMID 11356164, 11356164, 10198260.
- AKG + O2 + phytanoyl-CoA -> 2-hydroxyphytanoyl-CoA + CO2 + succinate in the peroxisome. MAR03484 (EC 1.14.11.18), encoded by PHYH. PMID 8954107, 8954107, 16186124, 11555634.
- 2-hydroxyphytanoyl-CoA -> 2(S)-pristanal + formyl-CoA in the peroxisome. MAR03486 (EC 4.1.-.-), encoded by HACL1 or KRTAP11-1. PMID 10468558, 10468558, 9166898.
- 2(S)-pristanal + H2O + NAD+ -> (2R,6S,10S)-pristanate + 2 H+ + NADH in the peroxisome. MAR03488 (EC 1.14.11.18), encoded by PHYH. PMID 9662422, 9662422, 11356164, 11356164.
- (2R,6S,10S)-pristanate + ATP + CoA <-> (2S)-pristanoyl-CoA + AMP + PPi in the peroxisome. MAR03489 (EC 6.2.1.3), encoded by ACSL4 or ACSBG1 or ACOT2 or ACSL3 or ACSBG2 or SLC27A2 or ACSL1 or ACSL6 or ACOT4 or ACSL5 or MEIKIN. PMID 11356164, 11356164.
- (2R)-pristanoyl-CoA <-> (2S)-pristanoyl-CoA in the peroxisome. MAR03491 (EC 5.1.99.4), encoded by AMACR. PMID 11060344, 11060359, 7649182.
- (2S)-pristanoyl-CoA + O2 -> H2O2 + trans-2,3-dehydropristanoyl-CoA in the peroxisome. MAR03498 (EC 1.3.3.6), encoded by ACOX3 or ACOX1. PMID 11356164, 9271077, 11356164, 8387517, 8943006, 15599942.
- H2O + trans-2,3-dehydropristanoyl-CoA -> 3-hydroxypristanoyl-CoA in the peroxisome. MAR03501 (EC 4.2.1.17), encoded by HADHA and EHHADH and ECI1 and ECI2. PMID 11060359, 16385454, 8902629, 9089413.
- 3-hydroxypristanoyl-CoA + NAD+ -> 3-ketopristanoyl-CoA + H+ + NADH in the peroxisome. MAR03503 (EC 1.1.1.35, 1.1.1.211), encoded by ACAA1 and EHHADH and HSD17B4. PMID 11060359, 16385454, 8902629, 9089413.
- 3-ketopristanoyl-CoA + CoA -> 4,8,12-trimethyltridecanoyl-CoA + propanoyl-CoA in the peroxisome. MAR03505 (EC 2.3.1.154), encoded by ACAA1 and MYO5B. PMID 10706581, 16685654.
- 4,8,12-trimethyltridecanoyl-CoA + O2 -> (4R,8R,12R)-trimethyl-(2E)-tridecenoyl-CoA + H2O2 in the peroxisome. MAR03506 (EC 1.3.3.6), encoded by ACOX3 or ACOX1. PMID 11356164, 9271077, 11356164, 9271077, 9469587.
- (4R,8R,12R)-trimethyl-(2E)-tridecenoyl-CoA + H2O -> 3(R)-hydroxy-(4R,8R,12R)-trimethyl-tridecanoyl-CoA in the peroxisome. MAR03508 (EC 4.2.1.17), encoded by HADHA and EHHADH and ECI1 and ECI2. PMID 11060359, 11060359.
- 3(R)-hydroxy-(4R,8R,12R)-trimethyl-tridecanoyl-CoA + NAD+ -> 3-oxo-(4R,8R,12R)-trimethyl-tridecanoyl-CoA + H+ + NADH in the peroxisome. MAR03509 (EC 1.1.1.35, 1.1.1.211), encoded by ACAA1 and EHHADH and HSD17B4. PMID 11060359, 11060359.
- 3-oxo-(4R,8R,12R)-trimethyl-tridecanoyl-CoA + CoA -> (2R,6R,10R)-trimethyl-hendecanoyl-CoA + acetyl-CoA in the peroxisome. MAR03510 (EC 2.3.1.16), encoded by ACAA1 and MYO5B. PMID 11060359, 11060359.
- (2R,6R,10R)-trimethyl-hendecanoyl-CoA -> (2S,6R,10R)-trimethyl-hendecanoyl-CoA in the peroxisome. MAR03511 (EC 5.1.99.4), encoded by AMACR. PMID 11060359, 11060359.
- (2S,6R,10R)-trimethyl-hendecanoyl-CoA + O2 -> (2S,6R,10R)-trimethyl-(2E)-hendecenoyl-CoA + H2O2 in the peroxisome. MAR03512 (EC 1.3.3.6), encoded by ACOX3 or ACOX1. PMID 11356164, 9271077, 11356164, 9271077.
- (2S,6R,10R)-trimethyl-(2E)-hendecenoyl-CoA + H2O -> 3(R)-hydroxy-(2S,6R,10)-trimethyl-hendecanoyl-CoA in the peroxisome. MAR03513 (EC 4.2.1.17), encoded by HADHA and EHHADH and ECI1 and ECI2. PMID 11060359, 11060359.
- 3(R)-hydroxy-(2S,6R,10)-trimethyl-hendecanoyl-CoA + NAD+ -> 3-oxo-(2S,6R,10R)-trimethyl-hendecanoyl-CoA + H+ + NADH in the peroxisome. MAR03514 (EC 1.1.1.35, 1.1.1.211), encoded by ACAA1 and EHHADH and HSD17B4. PMID 11060359, 11060359.
- 3-oxo-(2S,6R,10R)-trimethyl-hendecanoyl-CoA + CoA -> 4(R),8-dimethyl-nonanoyl-CoA + propanoyl-CoA in the peroxisome. MAR03515 (EC 2.3.1.154), encoded by ACAA1 and MYO5B. PMID 11060359, 11060359.
- (2R)-pristanoyl-CoA + AMP + PPi <-> ATP + CoA + pristanic acid in the peroxisome. MAR03493 (EC 6.2.1.-), encoded by SLC27A2. PMID 11356164, 11356164, 10198260.

Subsystem: Beta oxidation of phytanic acid (peroxisomal)